Lysine biosynthesis in an organism or community that the file does not name
Subsystem of aa_id (SysBioChalmers/nomenclature-toolbox), a genome-scale metabolic model of an organism or community that the file does not name. It holds 7 reactions and 6 genes.
The model file names no subsystems; reactions are grouped by the subsystem or pathway that their identifiers have in BiGG, VMH, KEGG or MetaCyc, so a group may be only a fragment of its pathway.

- H2O + N-acetyl-LL-2,6-diaminopimelate ⇌ Acetate + LL-2,6-Diaminopimelate in the cytosol. N6-Acetyl-LL-2,6-diaminoheptanedioate amidohydrolase (EC 3.5.1.47), encoded by kb|g.84.peg.458.
- LL-2,6-Diaminopimelate ⇌ meso-2,6-Diaminopimelate in the cytosol. LL-2,6-Diaminoheptanedioate 2-epimerase (EC 5.1.1.7), encoded by kb|g.84.peg.1048.
- ATP + meso-2,6-Diaminopimelate + UDP-N-acetylmuramoyl-L-alanyl-D-glutamate → H+ + ADP + Phosphate + UDP-N-acetylmuramoyl-L-alanyl-D-gamma-glutamyl-meso-2-6-diaminopimelate in the cytosol. UDP-N-acetylmuramoyl-L-alanyl-D-glutamate:meso-2,6- (EC 6.3.2.13), encoded by kb|g.84.peg.1149.
- ATP + UDP-N-acetylmuramoyl-L-alanyl-D-gamma-glutamyl-meso-2-6-diaminopimelate + Ala-Ala → H+ + ADP + Phosphate + UDP-N-acetylmuramoyl-L-alanyl-D-glutamyl-6-carboxy-L-lysyl-D-alanyl- D-alanine in the cytosol. UDP-N-acetylmuramoyl-L-alanyl-D-glutamyl-meso-2,6- (EC 6.3.2.10, 6.3.2.15), encoded by kb|g.84.peg.1549.
- H+ + meso-2,6-Diaminopimelate ⇌ CO2 + L-Lysine in the cytosol. meso-2,6-Diaminoheptanedioate carboxy-lyase (EC 4.1.1.20), encoded by kb|g.84.peg.1145.
- L-2-Amino-6-oxopimelate → H+ + H2O + tetrahydrodipicolinate in the cytosol. rxn03012 (EC 3.5.99.-), encoded by unknown gene.
- Acetyl-CoA + H2O + tetrahydrodipicolinate ⇌ CoA + L-2-Acetamido-6-oxopimelate in the cytosol. Acetyl-CoA:L-2,3,4,5-tetrahydrodipicolinate N2-acetyltransferase (EC 2.3.1.89), encoded by kb|g.84.peg.687.

Genes: kb|g.84.peg.1549, kb|g.84.peg.1048, kb|g.84.peg.1149, kb|g.84.peg.1145, kb|g.84.peg.458, kb|g.84.peg.687